One subsystem of Path2Models BMID000000141314, a genome-scale metabolic model of Vibrio cholerae serotype O1 (strain M66-2): 35 reactions and 45 genes.
The model assigns no subsystems; reactions are grouped by the KEGG pathway of their KEGG reaction, so a group may be only a fragment of its pathway. Arrows are two-way because the pipeline did not curate directions.

1. protoheme ferro-lyase (protoporphyrin-forming), EC 4.99.1.1
   2 H(+) + heme b <-> Fe(2+) + Protoporphyrin  (intracellular)
   Genes: VCM66_0943 or MetaCyc_GJAW_1004_MONOMER
   KEGG R00310

2. Fe(II):oxygen oxidoreductase, EC 1.16.3.1
   4 H(+) + 4 Fe(2+) + dioxygen <-> 4 Fe(3+) + 2 H2O  (intracellular)
   Genes: VCM66_0078
   KEGG R00078

3. S-Adenosyl-L-methionine:uroporphyrin-III C-methyltransferase, EC 4.99.1.4
   H(+) + 2 H(+) + siroheme <-> Fe(2+) + sirohydrochlorin  (intracellular)
   Genes: VCM66_1318 or MetaCyc_GJAW_1384_MONOMER
   KEGG R02864

4. S-Adenosyl-L-methionine:uroporphyrin-III C-methyltransferase, EC 1.3.1.76, 2.1.1.107
   H(+) + NADH(2-) + sirohydrochlorin <-> NAD(+) + dihydrosirohydrochlorin  (intracellular)
   Genes: VCM66_1318
   KEGG R03947

5. S-adenosyl-L-methionine:uroporphyrin-III C-methyltransferase, EC 2.1.1.107
   H(+) + 2 S-adenosyl-L-homocysteine + dihydrosirohydrochlorin <-> 2 S-adenosyl-L-methionine + uroporphyrinogen III(8-)  (intracellular)
   Genes: VCM66_0118 or VCM66_2481
   KEGG R03194

6. coproporphyrinogen-III:S-adenosyl-L-methionine oxidoreductase(decarboxylating), EC 1.3.99.22
   2 CO(2) + 2 5'-deoxyadenosine + protoporphyrinogen(2-) + 2 L-methionine zwitterion <-> 2 S-adenosyl-L-methionine + coproporphyrinogen III(4-)  (intracellular)
   Genes: VCM66_0116 or VCM66_0440 or VCM66_A0869 or VCM66_0055 or MetaCyc_GJAW_3637_MONOMER or MetaCyc_GJAW_55_MONOMER or MetaCyc_GJAW_121_MONOMER or MetaCyc_GJAW_484_MONOMER
   KEGG R06895

7. S-adenosyl-L-methionine:precorrin-4 C11 methyltransferase, EC 2.1.1.133
   H(+) + precorrin-5(8-) + S-adenosyl-L-homocysteine <-> precorrin-4(8-) + S-adenosyl-L-methionine  (intracellular)
   Genes: MetaCyc_GJAW_2567_MONOMER
   KEGG R05181

8. Coproporphyrinogen:oxygen oxidoreductase(decarboxylating), EC 1.3.3.3
   2 H(+) + dioxygen + coproporphyrinogen III(4-) <-> 2 CO(2) + 2 H2O + protoporphyrinogen(2-)  (intracellular)
   Genes: VCM66_0055 or VCM66_0116 or VCM66_0440 or VCM66_A0869 or MetaCyc_GJAW_3637_MONOMER or MetaCyc_GJAW_55_MONOMER or MetaCyc_GJAW_121_MONOMER or MetaCyc_GJAW_484_MONOMER
   KEGG R03220

9. Uroporphyrinogen-III carboxy-lyase, EC 4.1.1.37
   4 H(+) + uroporphyrinogen III(8-) <-> 4 CO(2) + coproporphyrinogen III(4-)  (intracellular)
   Genes: VCM66_0316 or MetaCyc_GJAW_340_MONOMER
   KEGG R03197

10. Uroporphyrinogen I carboxy-lyase, EC 4.1.1.37
   4 H(+) + uroporphyrinogen I <-> 4 CO(2) + coproporphyrinogen I  (intracellular)
   Genes: VCM66_0316 or MetaCyc_GJAW_340_MONOMER
   KEGG R04972

11. protoporphyrinogen IX:menaquinone oxidoreductase, EC 1.3.5.3
   Protoporphyrin + 3 Menaquinol <-> protoporphyrinogen(2-) + 3 Menaquinone  (intracellular)
   Genes: VCM66_2675
   KEGG R09489

12. protoporphyrinogen-IX:oxygen oxidoreductase, EC 1.3.3.4
   3 hydrogen peroxide + Protoporphyrin <-> protoporphyrinogen(2-) + 3 dioxygen  (intracellular)
   Genes: VCM66_2675 or MetaCyc_GJAW_122_MONOMER or MetaCyc_GJAW_2764_MONOMER
   KEGG R03222

13. Hydroxymethylbilane hydro-lyase(cyclizing), EC 4.2.1.75
   H2O + uroporphyrinogen III(8-) <-> preuroporphyrinogen(8-)  (intracellular)
   Genes: VCM66_0119
   KEGG R03165

14. porphobilinogen:(4-[2-carboxyethyl]-3-[carboxymethyl]pyrrol-2-yl)methyltransferase (hydrolysing), EC 2.5.1.61, 4.2.1.24, 4.3.1.8
   H2O + 4 porphobilinogen(1-) <-> 4 NH4(+) + preuroporphyrinogen(8-)  (intracellular)
   Genes: VCM66_0120
   KEGG R00084

15. NADH:cob(III)alamine oxidoreductase, EC 1.16.1.3
   H(+) + 2 H2O + NAD(+) + 2 cob(II)alamin <-> 2 H(+) + NADH(2-) + 2 hydroxocobalamin  (intracellular)
   Genes: VCM66_0296
   KEGG R00097

16. 5-aminolevulinate hydro-lyase (adding 5-aminolevulinate and cyclizing; porphobilinogen-forming), EC 4.2.1.24
   H(+) + 2 H2O + porphobilinogen(1-) <-> 2 5-aminolevulinate  (intracellular)
   Genes: VCM66_0105 or MetaCyc_GJAW_110_MONOMER
   KEGG R00036

17. (S)-4-Amino-5-oxopentanoate 4,5-aminomutase, EC 5.4.3.8
   5-aminolevulinate <-> (S)-4-amino-5-oxopentanoic acid zwitterion  (intracellular)
   Genes: VCM66_0584 or MetaCyc_GJAW_636_MONOMER
   KEGG R02272

18. L-glutamate-semialdehyde: NADP+ oxidoreductase(L-glutamyl-tRNA(Glu)-forming), EC 1.2.1.70
   H(+) + NADPH + L-glutamyl-tRNA(Glu) <-> (S)-4-amino-5-oxopentanoic acid zwitterion + NADP(+) + tRNA(Glu)  (intracellular)
   Genes: VCM66_2103 or MetaCyc_GJAW_2168_MONOMER
   KEGG R04109

19. L-glutamate:tRNA(Glu) ligase (AMP-forming), EC 6.1.1.17, 6.1.1.24
   ATP + L-glutamate + tRNA(Glu) <-> diphosphate(3-) + AMP + L-glutamyl-tRNA(Glu)  (intracellular)
   Genes: VCM66_2137 or MetaCyc_GJAW_2217_MONOMER
   KEGG R05578

20. R05222, EC 2.7.7.62
   H(+) + GTP + adenosylcobinamide phosphate(1-) <-> diphosphate(3-) + adenosylcobinamide-GDP  (intracellular)
   Genes: VCM66_1194 or MetaCyc_GJAW_1260_MONOMER
   KEGG R05222

21. R05223, EC 2.7.8.26
   H(+) + GMP(3-) + adenosylcobalamin <-> adenosylcobinamide-GDP + alpha-ribazole  (intracellular)
   Genes: VCM66_1193 or MetaCyc_GJAW_1259_MONOMER
   KEGG R05223

22. R04594, EC 3.1.3.73
   alpha-ribazole + phosphate <-> alpha-ribazole 5'-phosphate(2-) + H2O  (intracellular)
   Genes: MetaCyc_GJAW_1261_MONOMER
   KEGG R04594

23. Nicotinate-nucleotide:dimethylbenzimidazole phospho-D-ribosyltransferase, EC 2.4.2.21
   H(+) + alpha-ribazole 5'-phosphate(2-) + nicotinate <-> 5,6-dimethylbenzimidazole + nicotinate beta-D-ribonucleotide  (intracellular)
   Genes: VCM66_1192 or MetaCyc_GJAW_1258_MONOMER
   KEGG R04148

24. ATP:cob(I)yrinic acid-a,c-diamide Cobeta-adenosyltransferase, EC 2.5.1.17
   H(+) + ATP + Cob(I)yrinate a,c diamide <-> adenosylcob(III)yrinate a,c-diamide + triphosphate(4-)  (intracellular)
   Genes: VCM66_0995
   KEGG R05220

25. R05225, EC 6.3.5.10
   4 H(+) + 4 ADP + adenosylcobyrate + 4 L-glutamate + 4 phosphate <-> adenosylcob(III)yrinate a,c-diamide + 4 H2O + 4 ATP + 4 L-glutamine zwitterion  (intracellular)
   Genes: VCM66_A0685 or MetaCyc_GJAW_3452_MONOMER
   KEGG R05225

26. R05224, EC 6.3.5.9
   2 H2O + 2 ATP + 2 L-glutamine zwitterion + hydrogenobyrinate <-> 2 H(+) + 2 ADP + 2 L-glutamate + 2 phosphate + hydrogenobyrinate a,c-diamide  (intracellular)
   KEGG R05224

27. hydrogenobyrinic-acid-a,c-diamide:cobalt cobalt-ligase (ADP-forming), EC 6.6.1.2
   H2O + ATP + Co(2+) + hydrogenobyrinate a,c-diamide <-> 3 H(+) + ADP + phosphate + cob(II)yrinic acid a,c diamide(4-)  (intracellular)
   KEGG R05227

28. ATP:cobinamide Cobeta-adenosyltransferase, EC 2.5.1.17
   H(+) + cob(I)inamide + ATP <-> triphosphate(4-) + adenosylcobinamide  (intracellular)
   Genes: VCM66_0995 or MetaCyc_GJAW_1057_MONOMER
   KEGG R07268

29. R05221, EC 2.7.1.156
   H(+) + ADP + adenosylcobinamide phosphate(1-) <-> ATP + adenosylcobinamide  (intracellular)
   Genes: VCM66_1194
   KEGG R05221

30. R06558, EC 2.7.1.156
   H(+) + GTP + adenosylcobinamide <-> H(+) + GDP(2-) + adenosylcobinamide phosphate(1-)  (intracellular)
   Genes: VCM66_1194
   KEGG R06558

31. adenosylcobyric acid:(R)-1-aminopropan-2-yl phosphate ligase, EC 6.3.1.10
   H(+) + ADP + adenosylcobinamide phosphate(1-) + phosphate <-> (R)-1-ammoniopropan-2-yl phosphate(1-) + ATP + adenosylcobyrate  (intracellular)
   Genes: VCM66_2303 or MetaCyc_GJAW_2384_MONOMER
   KEGG R06529

32. adenosylcobyric acid:(R)-1-aminopropan-2-ol ligase (ADP-forming), EC 6.3.1.10
   H(+) + adenosylcobinamide + ADP + phosphate <-> (2R)-2-hydroxypropylammonium + ATP + adenosylcobyrate  (intracellular)
   Genes: VCM66_2303
   KEGG R07302

33. adenosylcobinamide amidohydrolase, EC 3.5.1.90
   H2O + adenosylcobinamide <-> (2R)-2-hydroxypropylammonium + adenosylcobyrate  (intracellular)
   Genes: VCM66_2303
   KEGG R05226

34. ATP:cob(I)alamin Co-beta-adenosyltransferase, EC 2.5.1.17
   H(+) + ATP + cob(I)alamin <-> triphosphate(4-) + adenosylcobalamin  (intracellular)
   Genes: MetaCyc_GJAW_1057_MONOMER
   KEGG R01492

35. Precorrin 8X 11,12-methylmutase, EC 5.4.1.2
   H(+) + precorrin-8X(7-) <-> hydrogenobyrinate  (intracellular)
   KEGG R05177

Subsystem: Porphyrin and chlorophyll metabolism